Tropane, piperidine and pyridine alkaloid biosynthesis in Klebsiella pneumoniae subsp. pneumoniae (strain HS11286)
Subsystem of Path2Models BMID000000141062, a genome-scale metabolic model of Klebsiella pneumoniae subsp. pneumoniae (strain HS11286). It holds 5 reactions and 7 genes.
The model assigns no subsystems; reactions are grouped by the KEGG pathway of their KEGG reaction, so a group may be only a fragment of its pathway. Arrows are two-way because the pipeline did not curate directions.

reaction | equation | compartment | EC | gene rule | PMID
MNXR3346_i: L-lysine carboxy-lyase (cadaverine-forming) | H(+) + L-lysinium(1+) ⇌ CO(2) + cadaverine | intracellular | 4.1.1.18 | KPHS_09330 or KPHS_13090 | -
MNXR16856_i: primary-amine oxidase | H(+) + H2O + dioxygen + cadaverine ⇌ H(+) + NH4(+) + hydrogen peroxide + 5-aminopentanal | intracellular | 1.4.3.21 | KPHS_23670 | -
MNXR3833_i: primary-amine oxidase | H(+) + NH4(+) + 1-methylpyrrolinium + hydrogen peroxide ⇌ H(+) + N-methylputrescinium(2+) + dioxygen | intracellular | 1.4.3.21, 1.4.3.6 | KPHS_23670 | -
MNXR32168_i: L-Phenylalanine:2-oxoglutarate aminotransferase | 2-oxoglutarate + L-phenylalanine ⇌ keto-phenylpyruvate + L-glutamate | intracellular | 2.6.1.1, 2.6.1.24, 2.6.1.42, 2.6.1.5, 2.6.1.57, 2.6.1.58, 2.6.1.60, 2.6.1.7, 2.6.1.9 | KPHS_02780 or KPHS_23390 or KPHS_35380 or KPHS_18360 | -
MNXR8072_i: L-phenylalanine:pyruvate aminotransferase | pyruvate + L-phenylalanine ⇌ keto-phenylpyruvate + L-alanine zwitterion | intracellular | 2.6.1.58 | KPHS_02780 or KPHS_18360 or KPHS_23390 or KPHS_35380 | -

Genes: KPHS_09330, KPHS_13090, KPHS_02780, KPHS_23390, KPHS_35380, KPHS_18360, KPHS_23670